De Novo Triacylglycerol Biosynthesis TG(19:0/a-25:0/i-21:0) (SMP0033502, PW034404)

Organism: Homo sapiens
Category: Metabolic

Description
A triglyceride (TG, triacylglycerol, TAG, or triacylglyceride) is an ester derived from glycerol and three fatty acids. Triglycerides are the main constituents of body fat in humans and other animals, as well as vegetable fat. They are also present in the blood to enable the bidirectional transference of adipose fat and blood glucose from the liver, and are a major component of human skin oils. (Wikipedia) De novo biosynthesis of triglycerides is also known as the phosphatidic acid pathway, and it is mainly associated with the liver and adipose tissue. All membrane-localized enzymes are coloured dark green in the image. First, dihydroxyacetone phosphate (or glycerone phosphate) from glycolysis is used by the cytosolic enzyme glycerol-3-phosphate dehydrogenase [NAD(+)] to synthesize sn-glycerol 3-phosphate. Second, the mitochondrial outer membrane enzyme glycerol-3-phosphate acyltransferase esterifies an acyl-group to the sn-1 position of sn-glycerol 3-phosphate to form 1-acyl-sn-glycerol 3-phosphate (lysophosphatidic acid or LPA). The next three steps are localized to the endoplasmic reticulum membrane. The enzyme 1-acyl-sn-glycerol-3-phosphate acyltransferase converts LPA into phosphatidic acid (1,2-diacyl-sn-glycerol 3-phosphate) by esterifying an acyl-group to the sn-2 position of the glycerol backbone. Next, magnesium-dependent phosphatidate phosphatase catalyzes the conversion of phosphatidic acid into diacylglycerol. Last, the enzyme diacylglycerol O-acyltransferase synthesizes triacylglycerol from diacylglycerol and a fatty acyl-CoA.

Proteins
Glycerol-3-phosphate acyltransferase 1, mitochondrial (GPAM, Q9HCL2); Glycerol-3-phosphate dehydrogenase [NAD(+)], cytoplasmic (GPD1, P21695); 1-acyl-sn-glycerol-3-phosphate acyltransferase alpha (AGPAT1, Q99943); Diacylglycerol O-acyltransferase 1 (DGAT1, O75907); Phosphatidate phosphatase LPIN1 (LPIN1, Q14693)

Metabolites
Anteisopentacosanoyl-CoA; Coenzyme A; DG(19:0/a-25:0/0:0); Dihydroxyacetone phosphate; Glycerol 3-phosphate; Hydrogen Ion; Isoheneicosanoyl-CoA; LPA(19:0/0:0); NAD; NADH; Nonadecanoyl-CoA; PA(19:0/a-25:0); Phosphate; TG(19:0/a-25:0/i-21:0); Water

Steps
1. NADH + Dihydroxyacetone phosphate + Hydrogen Ion => NAD + Glycerol 3-phosphate; catalysed by Glycerol-3-phosphate dehydrogenase [NAD(+)], cytoplasmic (GPD1)
2. Nonadecanoyl-CoA + Glycerol 3-phosphate => Coenzyme A + LPA(19:0/0:0); catalysed by Glycerol-3-phosphate acyltransferase 1, mitochondrial (GPAM)
3. Anteisopentacosanoyl-CoA + LPA(19:0/0:0) => Coenzyme A + PA(19:0/a-25:0); catalysed by 1-acyl-sn-glycerol-3-phosphate acyltransferase alpha (AGPAT1)
4. Water + PA(19:0/a-25:0) => DG(19:0/a-25:0/0:0) + Phosphate; catalysed by Phosphatidate phosphatase LPIN1 (LPIN1)
5. DG(19:0/a-25:0/0:0) + Isoheneicosanoyl-CoA => Coenzyme A + TG(19:0/a-25:0/i-21:0); catalysed by Diacylglycerol O-acyltransferase 1 (DGAT1)

Linked pathways
Glycolysis via Dihydroxyacetone phosphate

References
PMID 18238778, PMID 21873652, PMID 16214399, PMID 8944226, PMID 24549054, PMID 7772607, PMID 14702039, PMID 17974005